Methylococcus_capsulatus_Bath-GEM_v1.0 (mishakula-group/Dechloromonas_agitata_GSM): Riboflavin metabolism
Organism: Methylococcus capsulatus str. Bath
3 reactions and 3 genes.
The model file names no subsystems; reactions are grouped by the subsystem or pathway that their identifiers have in BiGG, VMH, KEGG or MetaCyc, so a group may be only a fragment of its pathway.

1. ACP1 FMN (ACP1_FMN), EC 3.1.3.102, 3.1.3.2
   flavin mononucleotide + H2O → phosphate + riboflavin  (cytosol)
   Genes: MCA_RS10880 Closed in the default model.

2. GTP cyclohydrolase II (GTPCII)
   GTP + 3 H2O → 2,5-diamino-4-hydroxy-6-(5-phosphonatoribosylamino)pyrimidine(3-) + formate + 2 H(+) + diphosphate(3-)  (cytosol)
   Genes: ribBA

3. Diaminohydroxyphosphoribosylaminopyrimidine deaminase (DHPPDA)
   2,5-diamino-4-hydroxy-6-(5-phosphonatoribosylamino)pyrimidine(3-) + H2O + H(+) → 5-amino-6-(5-phospho-D-ribosylamino)uracil + Ammonium  (cytosol)
   Genes: ribD